Purine catabolism in an organism or community that the file does not name
Subsystem of Mergem of Model Exported from COBRA Toolbox translated to bigg (mergem v1.1.0) (felipeg210303/GEMcompare), a genome-scale metabolic model of an organism or community that the file does not name. It holds 4 reactions and 7 genes.
The model file names no subsystems; reactions are grouped by the subsystem or pathway that their identifiers have in BiGG, VMH, KEGG or MetaCyc, so a group may be only a fragment of its pathway.

1. adenine phosphoribosyltransferase (R_r0051), EC 2.4.2.7, 2.4.2.8
   Adenine + 5 Phospho alpha D ribose 1 diphosphate => AMP + Diphosphate  (cytoplasm)
   Genes: BG12568

2. Allantoate aminohydrolase reversible (ALLTAH)
   Allantoate + H2O <=> Ureidoglycolate + Urea  (cytoplasm)

3. GMP reductase (r0276)
   GMP + 2 H + Nicotinamide adenine dinucleotide phosphate reduced => IMP + NADP+ + Ammonium  (cytoplasm)
   Genes: BG12392

4. xanthine dehydrogenase (R_XANDp), EC 1.17.1.4
   H2O + NAD+ + Xanthine => H + Nicotinamide adenine dinucleotide reduced + Urate  (cytoplasm)
   Genes: BG13991 or BG13988 or BG13990 or BG13992 or BG13989

Genes: BG12568, BG12392, BG13991, BG13988, BG13990, BG13992, BG13989